Sulfur metabolism - Acinetobacter baumannii BJAB07104
KEGG pathway abj00920
Organism: Acinetobacter baumannii BJAB07104 (Prokaryotes > Bacteria > other Gammaproteobacteria > Acinetobacter)
Derived from the reference map by orthology, which does not show that the pathway is active here.
Class: Metabolism > Energy metabolism

Sulfur is an essential element for life and the metabolism of organic sulfur compounds plays an important role in the global sulfur cycle. Sulfur occurs in various oxidation states ranging from +6 in sulfate to -2 in sulfide (H2S). Sulfate reduction can occur in both an energy consuming assimilatory pathway and an energy producing dissimilatory pathway. The assimilatory pathway, which is found in a wide range of organisms, produces reduced sulfur compounds for the biosynthesis of S-containing amino acids and does not lead to direct excretion of sulfide. In the dissimilatory pathway, which is restricted to obligatory anaerobic bacterial and archaeal lineages, sulfate (or sulfur) is the terminal electron acceptor of the respiratory chain producing large quantities of inorganic sulfide. Both pathways start from the activation of sulfate by reaction with ATP to form adenylyl sulfate (APS). In the assimilatory pathway APS is converted to 3'-phosphoadenylyl sulfate (PAPS) and then reduced to sulfite, and sulfite is further reduced to sulfide by the assimilatory sulfite reductase. In the dissimilatory pathway APS is directly reduced to sulfite, and sulfite is further reduced to sulfide by the dissimilatory sulfite reductase. The capacity for oxidation of sulfur is quite widespread among bacteria and archaea, comprising phototrophs and chemolithoautotrophs. The SOX (sulfur-oxidation) system is a well-known sulfur oxidation pathway and is found in both photosynthetic and non-photosynthetic sulfur-oxidizing bacteria. Green sulfur bacteria and purple sulfur bacteria carry out anoxygenic photosynthesis with reduced sulfur compounds such as sulfide and elemental sulfur, as well as thiosulfate (in some species with the SOX system), as the electron donor for photoautotrophic growth. In some chemolithoautotrophic sulfur oxidizers (such as Thiobacillus denitrificans), it has been suggested that dissimilatory sulfur reduction enzymes operate in the reverse direction, forming a sulfur oxidation pathway from sulfite to APS and then to sulfate.

## Cysteine biosynthesis, serine => cysteine (module M00021, complete in this genome)
1. L-Serine => O-Acetyl-L-serine. L-Serine + Acetyl-CoA <=> O-Acetyl-L-serine + CoA (R00586, EC 2.3.1.30). Catalysed by serine O-acetyltransferase: BJAB07104_02257, BJAB07104_02313.
2. O-Acetyl-L-serine + Hydrogen sulfide => L-Cysteine. O-Acetyl-L-serine + Hydrogen sulfide <=> L-Cysteine + Acetate (R00897, EC 2.5.1.47). Catalysed by cysteine synthase: BJAB07104_00211.

## Assimilatory sulfate reduction, sulfate => H2S (module M00176, partly present)
1. Sulfate <=> Adenylyl sulfate. ATP + Sulfate <=> Diphosphate + Adenylyl sulfate (R00529, EC 2.7.7.4). Catalysed by sulfate adenylyltransferase subunit 1: BJAB07104_01100; sulfate adenylyltransferase subunit 2: BJAB07104_01099.
2. Adenylyl sulfate => 3'-Phosphoadenylyl sulfate. Reaction R00509. No gene is listed for this step.
3. 3'-Phosphoadenylyl sulfate => Sulfite. Thioredoxin + 3'-Phosphoadenylyl sulfate <=> Thioredoxin disulfide + Sulfite + Adenosine 3',5'-bisphosphate (R02021, EC 1.8.4.8). Catalysed by phosphoadenosine phosphosulfate reductase: BJAB07104_03109.
4. Sulfite <=> Hydrogen sulfide. Hydrogen sulfide + 3 NADP+ + 3 H2O <=> Sulfite + 3 NADPH + 3 H+ (R00858, EC 1.8.1.2). Catalysed by sulfite reductase (NADPH) flavoprotein alpha-component: BJAB07104_03135; sulfite reductase (NADPH) hemoprotein beta-component: BJAB07104_03182.

## Dimethylsulfoniopropionate (DMSP) degradation, demethylation pathway, DMSP => methanethiol (module M00990, partly present)
1. S,S-Dimethyl-beta-propiothetin => 3-(Methylthio)propanoate. Reaction R10333. No gene is listed for this step.
2. 3-(Methylthio)propanoate => 3-(Methylthio)propanoyl-CoA. ATP + 3-(Methylthio)propanoate + CoA <=> AMP + Diphosphate + 3-(Methylthio)propanoyl-CoA (R10820, EC 6.2.1.44). Catalysed by 3-(methylthio)propionyl---CoA ligase: BJAB07104_00640, BJAB07104_01797.
3. 3-(Methylthio)propanoyl-CoA => 3-(Methylthio)acryloyl-CoA. 3-(Methylthio)propanoyl-CoA + Acceptor <=> 3-(Methylthio)acryloyl-CoA + Reduced acceptor (R11130, EC 1.3.99.41). Catalysed by 3-(methylsulfanyl)propanoyl-CoA dehydrogenase: BJAB07104_03222, BJAB07104_03223, BJAB07104_03399.
4. 3-(Methylthio)acryloyl-CoA => Methanethiol + Acetaldehyde. Reaction R10936. No gene is listed for this step.

## Further reactions
  3'-Phosphoadenylyl sulfate => Adenylyl sulfate. 3'-Phosphoadenylyl sulfate + H2O <=> Adenylyl sulfate + Orthophosphate (R00508, EC 3.1.3.7). Catalysed by 3'(2'), 5'-bisphosphate nucleotidase: BJAB07104_02110.
  O-Succinyl-L-homoserine + Hydrogen sulfide => Succinate + L-Homocysteine. O-Succinyl-L-homoserine + Hydrogen sulfide <=> L-Homocysteine + Succinate (R01288, EC 2.5.1.-). Catalysed by O-succinylhomoserine sulfhydrylase: BJAB07104_02035.
  Hydrogen sulfide => Polysulfide. n Hydrogen sulfide + n Quinone <=> Polysulfide + n Hydroquinone (R10152, EC 1.8.5.4). Catalysed by sulfide:quinone oxidoreductase: BJAB07104_02007.
  Thiosulfate => Sulfite. Thiosulfate + Cyanide ion <=> Sulfite + Thiocyanate (R01931, EC 2.8.1.1). Catalysed by thiosulfate/3-mercaptopyruvate sulfurtransferase: BJAB07104_03679.
  L-Homoserine => O-Succinyl-L-homoserine. Succinyl-CoA + L-Homoserine <=> CoA + O-Succinyl-L-homoserine (R01777, EC 2.3.1.46). Catalysed by homoserine O-acetyltransferase/O-succinyltransferase: BJAB07104_00528.
  Taurine => Sulfite. Taurine + 2-Oxoglutarate + Oxygen <=> Sulfite + Aminoacetaldehyde + Succinate + CO2 (R05320, EC 1.14.11.17). Catalysed by taurine dioxygenase: BJAB07104_02274.
  Alkanesulfonate => Sulfite. Alkanesulfonate + Reduced FMN + Oxygen <=> Aldehyde + FMN + Sulfite + H2O (R07210, EC 1.14.14.5). Catalysed by FMN reductase: BJAB07104_03595; alkanesulfonate monooxygenase: BJAB07104_00064.
  Dimethyl sulfone => Methanesulfonic acid. Dimethyl sulfone + 2 Reduced FMN + 2 Oxygen <=> Methanesulfonic acid + Formaldehyde + 2 FMN + 2 H2O (R10203, EC 1.14.14.35). Catalysed by dimethylsulfone monooxygenase: BJAB07104_03596.
  Methanesulfonic acid => Sulfite. Methanesulfonic acid + Reduced FMN + Oxygen <=> FMN + Sulfite + H2O + Formaldehyde (R10206, EC 1.14.14.34, 1.14.14.5). Catalysed by FMN reductase: BJAB07104_03595; alkanesulfonate monooxygenase: BJAB07104_00064.

## Other genes on the map
  BJAB07104_02896: ABC-type sulfate transport system, periplasmic component [K02048]
  BJAB07104_03495: ABC-type sulfate transport system, periplasmic component [K23163]
  BJAB07104_02899: ABC-type sulfate transport system, permease component [K02046]
  BJAB07104_02900: ABC-type sulfate transport system, permease component [K02047]
  BJAB07104_02901: ABC-type sulfate/molybdate transport systems, ATPase component [K02045; EC 7.3.2.3]
  BJAB07104_02277: ABC-type taurine transport system, periplasmic component [K15551]
  BJAB07104_02275: ABC-type nitrate/sulfonate/bicarbonate transport system, permease component [K15552]
  BJAB07104_02276: ABC-type taurine transport system, ATPase component [K10831; EC 7.6.2.7]
  BJAB07104_00065: ABC-type nitrate/sulfonate/bicarbonate transport systems, periplasmic component [K15553]
  BJAB07104_00066: ABC-type nitrate/sulfonate/bicarbonate transport systems, periplasmic component [K15553]
  BJAB07104_01996: ABC-type nitrate/sulfonate/bicarbonate transport systems, periplasmic component [K15553]
  BJAB07104_02508: ABC-type nitrate/sulfonate/bicarbonate transport systems, periplasmic component [K15553]
  BJAB07104_00063: ABC-type nitrate/sulfonate/bicarbonate transport system, permease component [K15554]
  BJAB07104_01995: ABC-type nitrate/sulfonate/bicarbonate transport system, permease component [K15554]
  BJAB07104_02510: ABC-type nitrate/sulfonate/bicarbonate transport system, permease component [K15554]
  BJAB07104_00062: ABC-type nitrate/sulfonate/bicarbonate transport system, ATPase component [K15555; EC 7.6.2.14]
  BJAB07104_01994: ABC-type nitrate/sulfonate/bicarbonate transport system, ATPase component [K15555; EC 7.6.2.14]

## Compounds on the reference map, across all species
Acetate; Succinate; 3'-Phosphoadenylyl sulfate; Adenosine 3',5'-bisphosphate; Sulfate; L-Serine; L-Methionine; Acetaldehyde; Sulfur; Sulfite; L-Cysteine; L-Homocysteine; Propanoate; Adenylyl sulfate; Taurine; L-Homoserine; Hydrogen sulfide; Thiosulfate; Methanethiol; Acrylic acid; Dimethyl sulfide; Propenoyl-CoA; O-Acetyl-L-serine; 3-Hydroxypropanoate; O-Succinyl-L-homoserine; 4-Methylthio-2-oxobutanoic acid; Trithionate; Tetrathionate; S-Methyl-L-methionine; 2-(Methylthio)ethanesulfonate; S,S-Dimethyl-beta-propiothetin; 3-(Methylthio)propanoate; Dimethyl sulfone; Dimethyl sulfoxide; Methanesulfonic acid; Alkanesulfonate; S-Sulfanylglutathione; Polysulfide; 3-(Methylthio)propanoyl-CoA; 3-(Methylthio)acryloyl-CoA; (2R)-2-Hydroxy-4-(methylsulfanyl)butanoate; (2R)-4-(Dimethylsulfaniumyl)-2-hydroxybutanoate; Protein-trisulfide; 3-Aminopropyl(dimethyl)sulfanium; 3-Dimethylsulfoniopropionaldehyde

## Modules complete in this genome
  Cysteine biosynthesis, serine => cysteine (M00021)

## Related pathways
  Glycine, serine and threonine metabolism; Cysteine and methionine metabolism; Propanoate metabolism; Methane metabolism; Other carbon fixation pathways
